One subsystem of Path2Models BMID000000140578, a genome-scale metabolic model of Mycobacterium sp. (strain Spyr1): 40 reactions and 62 genes.
The model assigns no subsystems; reactions are grouped by the KEGG pathway of their KEGG reaction, so a group may be only a fragment of its pathway. Arrows are two-way because the pipeline did not curate directions.

1. Acetyl-CoA:acetyl-CoA C-acetyltransferase, EC 2.3.1.16, 2.3.1.9
   CoA + acetoacetyl-CoA(4-) <-> 2 acetyl-CoA(4-)  (intracellular)
   Genes: Mspyr1_03430 or Mspyr1_08910 or Mspyr1_09200 or Mspyr1_10730 or Mspyr1_11920 or Mspyr1_12690 or Mspyr1_14640 or Mspyr1_17730 or Mspyr1_19320 or Mspyr1_26710 or Mspyr1_37050 or Mspyr1_37170 or Mspyr1_46830 or Mspyr1_48300

2. acetyl-CoA:3-methyl-2-oxobutanoate C-acetyltransferase (thioester-hydrolysing, carboxymethyl-forming), EC 2.3.3.13, 4.1.3.12
   H2O + acetyl-CoA(4-) + 3-methyl-2-oxobutanoate <-> H(+) + CoA + (2S)-2-isopropylmalate(2-)  (intracellular)
   Genes: Mspyr1_48860

3. acetaldehyde:NAD+ oxidoreductase (CoA-acetylating), EC 1.2.1.10
   H(+) + NADH(2-) + acetyl-CoA(4-) <-> CoA + acetaldehyde + NAD(+)  (intracellular)
   Genes: Mspyr1_09050

4. Acetaldehyde:NAD+ oxidoreductase, EC 1.17.1.4, 1.2.1.18, 1.2.1.19, 1.2.1.21, 1.2.1.22, 1.2.1.24, 1.2.1.28, 1.2.1.3, 1.2.1.31, 1.2.1.32, 1.2.1.36, 1.2.1.39, 1.2.1.41, 1.2.1.46, 1.2.1.47, 1.2.1.48, 1.2.1.5, 1.2.1.69, 1.2.1.8, 1.5.1.12
   H2O + acetaldehyde + NAD(+) <-> 2 H(+) + NADH(2-) + acetate  (intracellular)
   Genes: Mspyr1_00900 or Mspyr1_09860 or Mspyr1_11810 or Mspyr1_39130 or Mspyr1_42090 or Mspyr1_43690

5. ATP:acetate phosphotransferase, EC 2.7.2.1, 2.7.2.15
   acetyl phosphate(2-) + ADP <-> acetate + ATP  (intracellular)
   Genes: Mspyr1_05730

6. pyruvate:ubiquinone oxidoreductase, EC 1.2.5.1
   H2O + pyruvate + Ubiquinone <-> CO(2) + acetate + Ubiquinol  (intracellular)
   Genes: Mspyr1_27820

7. ATP:acetate adenylyltransferase, EC 6.2.1.1
   H(+) + acetate + ATP <-> diphosphate(3-) + acetyl AMP  (intracellular)
   Genes: Mspyr1_42820 or Mspyr1_47930

8. acetyl adenylate:CoA acetyltransferase, EC 6.2.1.1
   H(+) + AMP + acetyl-CoA(4-) <-> CoA + acetyl AMP  (intracellular)
   Genes: Mspyr1_42820 or Mspyr1_47930

9. diphosphate:acetate phosphotransferase, EC 2.7.2.12
   acetyl phosphate(2-) + phosphate <-> diphosphate(3-) + acetate  (intracellular)
   Genes: Mspyr1_05730

10. Acetaldehyde:NADP+ oxidoreductase, EC 1.2.1.3, 1.2.1.4, 1.2.1.5
   H2O + NADP(+) + acetaldehyde <-> 2 H(+) + acetate + NADPH  (intracellular)
   Genes: Mspyr1_00900 or Mspyr1_09860 or Mspyr1_11810 or Mspyr1_39130 or Mspyr1_42090 or Mspyr1_43690

11. Acetyl phosphate phosphohydrolase, EC 3.6.1.7
   H2O + acetyl phosphate(2-) <-> H(+) + acetate + phosphate  (intracellular)
   Genes: Mspyr1_35320

12. Acetate:CoA ligase (ADP-forming), EC 6.2.1.13
   CoA + acetate + ATP <-> acetyl-CoA(4-) + ADP + phosphate  (intracellular)
   Genes: Mspyr1_42820 or Mspyr1_47930

13. acetyl-CoA:phosphate acetyltransferase, EC 2.3.1.8
   CoA + acetyl phosphate(2-) <-> acetyl-CoA(4-) + phosphate  (intracellular)
   Genes: Mspyr1_05720

14. acetyl-CoA:glyoxylate C-acetyltransferase (thioester-hydrolysing, carboxymethyl-forming), EC 2.3.3.9, 4.1.3.2
   H2O + acetyl-CoA(4-) + glyoxylate <-> H(+) + CoA + (S)-malate  (intracellular)
   Genes: Mspyr1_26980

15. (S)-malate hydro-lyase (fumarate-forming), EC 4.2.1.2
   H2O + fumarate(2-) <-> (S)-malate  (intracellular)
   Genes: Mspyr1_14890

16. (S)-malate:NAD+ oxidoreductase, EC 1.1.1.299, 1.1.1.37, 1.1.1.38
   H(+) + NADH(2-) + oxaloacetate <-> NAD(+) + (S)-malate  (intracellular)
   Genes: Mspyr1_26700

17. (S)-malate:NAD+ oxidoreductase (decarboxylating), EC 1.1.1.38, 1.1.1.39, 1.1.1.40, 4.1.1.3
   NAD(+) + (S)-malate <-> NADH(2-) + CO(2) + pyruvate  (intracellular)
   Genes: Mspyr1_16460

18. pyruvate:thiamin diphosphate acetaldehydetransferase (decarboxylating), EC 1.2.4.1, 2.2.1.6, 4.1.1.1
   H(+) + H(+) + pyruvate + Thiamine diphosphate <-> CO(2) + 2-Hydroxyethyl-ThPP  (intracellular)
   Genes: Mspyr1_22210 or Mspyr1_09290 or Mspyr1_35830 or Mspyr1_35840 or Mspyr1_06690 or Mspyr1_42320

19. R03270, EC 1.2.4.1
   H(+) + [Dihydrolipoyllysine-residue acetyltransferase] S-acetyldihydrolipoyllysine + Thiamine diphosphate <-> 2-Hydroxyethyl-ThPP + Enzyme N6-(lipoyl)lysine  (intracellular)
   Genes: Mspyr1_22210 or Mspyr1_06690 or Mspyr1_42320

20. enzyme N6-(dihydrolipoyl)lysine:NAD+ oxidoreductase, EC 1.8.1.4
   H(+) + NADH(2-) + Enzyme N6-(lipoyl)lysine <-> dihydrolipoylprotein + NAD(+)  (intracellular)
   Genes: Mspyr1_06690 or Mspyr1_42320 or Mspyr1_20510 or Mspyr1_20520 or Mspyr1_22670 or Mspyr1_22210

21. acetyl-CoA:enzyme N6-(dihydrolipoyl)lysine S-acetyltransferase, EC 2.3.1.12
   dihydrolipoylprotein + acetyl-CoA(4-) <-> CoA + [Dihydrolipoyllysine-residue acetyltransferase] S-acetyldihydrolipoyllysine  (intracellular)
   Genes: Mspyr1_06690 or Mspyr1_22210 or Mspyr1_42320

22. (S)-Lactate:NAD+ oxidoreductase, EC 1.1.1.27
   H(+) + NADH(2-) + pyruvate <-> (S)-lactate + NAD(+)  (intracellular)
   Genes: Mspyr1_04500 or Mspyr1_44770

23. (S)-Lactate:ferricytochrome-c 2-oxidoreductase, EC 1.1.2.3
   2 H(+) + pyruvate + 2 ferrocytochrome c <-> (S)-lactate + 2 ferricytochrome c  (intracellular)
   Genes: Mspyr1_44770 or Mspyr1_04500

24. (S)-Lactate:oxaloacetate oxidoreductase, EC 1.1.99.7
   pyruvate + (S)-malate <-> (S)-lactate + oxaloacetate  (intracellular)
   Genes: Mspyr1_04500 or Mspyr1_44770

25. GTP:oxaloacetate carboxy-lyase (adding GTP;phosphoenolpyruvate-forming), EC 4.1.1.32
   H(+) + oxaloacetate + GTP <-> CO(2) + GDP(2-) + phosphoenolpyruvate  (intracellular)
   Genes: Mspyr1_03040 or Mspyr1_30480

26. ITP:oxaloacetate carboxy-lyase (adding ITP; phosphoenolpyruvate-forming), EC 4.1.1.32, 4.1.1.49
   H(+) + CO(2) + phosphoenolpyruvate + IDP <-> ITP(3-) + oxaloacetate  (intracellular)
   Genes: Mspyr1_03040 or Mspyr1_30480

27. Pyruvate:carbon-dioxide ligase (ADP-forming), EC 6.4.1.1
   pyruvate + ATP + bicarbonate <-> H(+) + oxaloacetate + ADP + phosphate  (intracellular)
   Genes: Mspyr1_35410

28. phosphate:oxaloacetate carboxy-lyase (adding phosphate;phosphoenolpyruvate-forming), EC 4.1.1.31
   H(+) + oxaloacetate + phosphate <-> CO(2) + H2O + phosphoenolpyruvate  (intracellular)
   Genes: Mspyr1_30480 or Mspyr1_03040

29. pyruvate:ferredoxin 2-oxidoreductase (CoA-acetylating), EC 1.2.7.-, 1.2.7.1
   H(+) + CO(2) + reduced ferredoxin + acetyl-CoA(4-) <-> CoA + oxidized ferredoxin + pyruvate  (intracellular)
   Genes: Mspyr1_06690 or Mspyr1_22210 or Mspyr1_42320

30. ATP:pyruvate 2-O-phosphotransferase, EC 2.7.1.40
   pyruvate + ATP <-> H(+) + ADP + phosphoenolpyruvate  (intracellular)
   Genes: Mspyr1_05140 or Mspyr1_29350 or Mspyr1_20680 or Mspyr1_02670 or Mspyr1_44080

31. ATP:pyruvate,water phosphotransferase, EC 2.7.9.2
   H2O + pyruvate + ATP <-> 2 H(+) + AMP + phosphoenolpyruvate + phosphate  (intracellular)
   Genes: Mspyr1_02670 or Mspyr1_44080 or Mspyr1_05140 or Mspyr1_29350

32. NTP:pyruvate O2-phosphotransferase, EC 2.7.1.40
   pyruvate + ribonucleoside triphosphate <-> ribonucleoside diphosphate + phosphoenolpyruvate  (intracellular)
   Genes: Mspyr1_05140 or Mspyr1_29350 or Mspyr1_02670 or Mspyr1_44080

33. ATP:oxaloacetate carboxy-lyase (transphosphorylating;phosphoenolpyruvate-forming), EC 4.1.1.49
   CO(2) + ADP + phosphoenolpyruvate <-> ATP + oxaloacetate  (intracellular)
   Genes: Mspyr1_03040 or Mspyr1_30480

34. (S)-Malate:(acceptor) oxidoreductase, EC 1.1.5.4, 1.1.99.16
   H(+) + FAD + (S)-malate <-> H(+) + FADH2 + oxaloacetate  (intracellular)
   Genes: Mspyr1_33970

35. oxaloacetate carboxy-lyase (pyruvate-forming), EC 1.1.1.38, 1.1.1.40, 4.1.1.-, 4.1.1.3
   H(+) + oxaloacetate <-> CO(2) + pyruvate  (intracellular)
   Genes: Mspyr1_35410

36. Acetyl-CoA:formate C-acetyltransferase, EC 1.97.1.4, 2.3.1.54
   CoA + pyruvate <-> acetyl-CoA(4-) + formate  (intracellular)
   Genes: Mspyr1_06690 or Mspyr1_22210 or Mspyr1_42320

37. Acetyl-CoA:carbon-dioxide ligase (ADP-forming), EC 6.4.1.2
   H(+) + malonyl-CoA(5-) + ADP + phosphate <-> acetyl-CoA(4-) + ATP + bicarbonate  (intracellular)
   Genes: Mspyr1_11380 or Mspyr1_19820 or Mspyr1_41930

38. (S)-malate:NADP+ oxidoreductase, EC 1.1.1.299, 1.1.1.82
   H(+) + oxaloacetate + NADPH <-> NADP(+) + (S)-malate  (intracellular)
   Genes: Mspyr1_26700

39. (R)-S-Lactoylglutathione hydrolase, EC 3.1.2.6
   H(+) + (R)-lactate + glutathione <-> (R)-S-lactoylglutathionate(1-) + H2O  (intracellular)
   Genes: Mspyr1_45430

40. Succinate:ubiquinone oxidoreductase, EC 1.3.5.1
   succinate(2-) + Ubiquinone <-> Ubiquinol + fumarate(2-)  (intracellular)
   Genes: Mspyr1_03610 or Mspyr1_03620 or Mspyr1_42540 or Mspyr1_42550 or Mspyr1_42560 or Mspyr1_42570

Genes: Mspyr1_00900, Mspyr1_09860, Mspyr1_11810, Mspyr1_39130, Mspyr1_42090, Mspyr1_43690, Mspyr1_22210, Mspyr1_09290, Mspyr1_35830, Mspyr1_35840, Mspyr1_06690, Mspyr1_42320, Mspyr1_04500, Mspyr1_44770, Mspyr1_05140, Mspyr1_29350, Mspyr1_20680, Mspyr1_02670, Mspyr1_44080, Mspyr1_20510, Mspyr1_20520, Mspyr1_22670, Mspyr1_03040, Mspyr1_30480, Mspyr1_14890, Mspyr1_26700, Mspyr1_35410, Mspyr1_03430, Mspyr1_08910, Mspyr1_09200, Mspyr1_10730, Mspyr1_11920, Mspyr1_12690, Mspyr1_14640, Mspyr1_17730, Mspyr1_19320, Mspyr1_26710, Mspyr1_37050, Mspyr1_37170, Mspyr1_46830, Mspyr1_48300, Mspyr1_48860, Mspyr1_09050, Mspyr1_05720, Mspyr1_05730, Mspyr1_45430, Mspyr1_16460, Mspyr1_33970, Mspyr1_26980, Mspyr1_27820, Mspyr1_42820, Mspyr1_47930, Mspyr1_11380, Mspyr1_19820, Mspyr1_41930, Mspyr1_35320, Mspyr1_03610, Mspyr1_03620, Mspyr1_42540, Mspyr1_42550, Mspyr1_42560, Mspyr1_42570

Subsystem: Pyruvate metabolism